One subsystem of Path2Models BMID000000141416, a genome-scale metabolic model of Enterococcus faecalis (strain ATCC 700802 / V583): 4 reactions and 11 genes.
The model assigns no subsystems; reactions are grouped by the KEGG pathway of their KEGG reaction, so a group may be only a fragment of its pathway. Arrows are two-way because the pipeline did not curate directions.

1. acetaldehyde:NAD+ oxidoreductase (CoA-acetylating), EC 1.2.1.10
   H(+) + NADH(2-) + acetyl-CoA(4-) <=> CoA + acetaldehyde + NAD(+)  (intracellular)
   Genes: EF0900 or MetaCyc_GHI1_234_MONOMER or MetaCyc_GHI1_1608_MONOMER
   KEGG R00228

2. Phenylethylalcohol:NAD+ oxidoreductase, EC 1.1.1.1, 1.1.1.90
   H(+) + NADH(2-) + phenylacetaldehyde <=> 2-phenylethanol + NAD(+)  (intracellular)
   Genes: MetaCyc_GHI1_877_MONOMER or MetaCyc_GHI1_1797_MONOMER
   KEGG R02611

3. 2-phenylacetamide amidohydrolase, EC 3.5.1.4
   H(+) + H2O + 2-phenylacetamide <=> H(+) + NH4(+) + phenylacetate  (intracellular)
   Genes: EF0737 or EF2983
   KEGG R02540

4. L-Phenylalanine:2-oxoglutarate aminotransferase, EC 2.6.1.1, 2.6.1.24, 2.6.1.42, 2.6.1.5, 2.6.1.57, 2.6.1.58, 2.6.1.60, 2.6.1.7, 2.6.1.9
   2-oxoglutarate + L-phenylalanine <=> keto-phenylpyruvate + L-glutamate  (intracellular)
   Genes: MetaCyc_GHI1_1684_MONOMER or MetaCyc_GHI1_869_MONOMER or MetaCyc_GHI1_1013_MONOMER or MetaCyc_GHI1_2325_MONOMER
   KEGG R00694

Subsystem: Phenylalanine metabolism